A KEGG organism pathway
Organism: Agrobacterium fabrum (Prokaryotes > Bacteria > Alphaproteobacteria > Agrobacterium) (part 1 of 2)
Derived from the reference map by orthology, which does not show that the pathway is active here.

## Reaction sequence 1 (genes listed for only part of it)
(1) GTP => Formamidopyrimidine nucleoside triphosphate. GTP + H2O <=> Formamidopyrimidine nucleoside triphosphate (R00428, EC 3.5.4.16). Catalysed by GTP cyclohydrolase IA: folE (Atu1749).
(2) Formamidopyrimidine nucleoside triphosphate => 2,5-Diaminopyrimidine nucleoside triphosphate. Formamidopyrimidine nucleoside triphosphate + H2O <=> 2,5-Diaminopyrimidine nucleoside triphosphate + Formate (R05046, EC 3.5.4.16). Catalysed by GTP cyclohydrolase IA: folE.
(3) 2,5-Diaminopyrimidine nucleoside triphosphate <=> 2,5-Diamino-6-(5'-triphosphoryl-3',4'-trihydroxy-2'-oxopentyl)-amino-4-oxopyrimidine (R05048, EC 3.5.4.16). Catalysed by GTP cyclohydrolase IA: folE.
(4) 2,5-Diamino-6-(5'-triphosphoryl-3',4'-trihydroxy-2'-oxopentyl)-amino-4-oxopyrimidine => 7,8-Dihydroneopterin 3'-triphosphate. 7,8-Dihydroneopterin 3'-triphosphate + H2O <=> 2,5-Diamino-6-(5'-triphosphoryl-3',4'-trihydroxy-2'-oxopentyl)-amino-4-oxopyrimidine (R04639, EC 3.5.4.16). Catalysed by GTP cyclohydrolase IA: folE.
(5) 7,8-Dihydroneopterin 3'-triphosphate => Dihydroneopterin phosphate. 7,8-Dihydroneopterin 3'-triphosphate + H2O <=> Dihydroneopterin phosphate + Diphosphate (R04638, EC 3.6.1.67). Catalysed by dihydroneopterin triphosphate diphosphatase: Atu6117.
(6) Dihydroneopterin phosphate => 7,8-Dihydroneopterin. Reaction R04621. No gene is listed for this step.
(7) 7,8-Dihydroneopterin => 6-(Hydroxymethyl)-7,8-dihydropterin. 7,8-Dihydroneopterin <=> Glycolaldehyde + 6-(Hydroxymethyl)-7,8-dihydropterin (R03504, EC 4.1.2.25). Catalysed by 7,8-dihydroneopterin aldolase/epimerase/oxygenase: folB (Atu1353).
(8) 6-(Hydroxymethyl)-7,8-dihydropterin => 6-Hydroxymethyl-7,8-dihydropterin diphosphate. ATP + 6-(Hydroxymethyl)-7,8-dihydropterin <=> AMP + 6-Hydroxymethyl-7,8-dihydropterin diphosphate (R03503, EC 2.7.6.3). Catalysed by 2-amino-4-hydroxy-6-hydroxymethyldihydropteridine diphosphokinase: folK (Atu1354).
(9) From the product of step 7: 6-(Hydroxymethyl)-7,8-dihydropterin => Dihydropteroate. 6-(Hydroxymethyl)-7,8-dihydropterin + 4-Aminobenzoate <=> Dihydropteroate + H2O (R03066, EC 2.5.1.15). Catalysed by dihydropteroate synthase: folP (Atu1352).
(10) From the product of step 8: 6-Hydroxymethyl-7,8-dihydropterin diphosphate => Dihydropteroate. 6-Hydroxymethyl-7,8-dihydropterin diphosphate + 4-Aminobenzoate <=> Diphosphate + Dihydropteroate (R03067, EC 2.5.1.15). Catalysed by dihydropteroate synthase: folP.
(11) Dihydropteroate => Dihydrofolate. ATP + Dihydropteroate + L-Glutamate <=> ADP + Orthophosphate + Dihydrofolate (R02237, EC 6.3.2.12, 6.3.2.17). Catalysed by dihydrofolate synthase / folylpolyglutamate synthase: folC (Atu0021).
(12) Dihydrofolate <=> Tetrahydrofolate. Tetrahydrofolate + NAD+ <=> Dihydrofolate + NADH + H+ (R00936, EC 1.5.1.3). Catalysed by dihydrofolate reductase: folA (Atu2046). Alternatively: Tetrahydrofolate + NADP+ <=> Dihydrofolate + NADPH + H+ (R00939, EC 1.5.1.3). Catalysed by dihydrofolate reductase: folA.

## Reaction sequence 2
(1) UMP <=> UDP. ATP + UMP <=> ADP + UDP (R00158, EC 2.7.4.22). Catalysed by uridylate kinase: pyrH (Atu1376).
(2) UDP <=> UTP. ATP + UDP <=> ADP + UTP (R00156, EC 2.7.4.6). Catalysed by nucleoside-diphosphate kinase: ndk (Atu1122).
(3) UTP => CTP. ATP + UTP + Ammonia <=> ADP + Orthophosphate + CTP (R00571, EC 6.3.4.2). Catalysed by CTP synthase: pyrG (Atu1618). Alternatively: ATP + UTP + L-Glutamine + H2O <=> ADP + Orthophosphate + CTP + L-Glutamate (R00573, EC 6.3.4.2). Catalysed by CTP synthase: pyrG.
(4) CTP <=> CDP. ATP + CDP <=> ADP + CTP (R00570, EC 2.7.4.6). Catalysed by nucleoside-diphosphate kinase: ndk.

## Reaction sequence 3
(1) L-Aspartate => Iminoaspartate. L-Aspartate + Oxygen <=> Iminoaspartate + Hydrogen peroxide (R00481, EC 1.4.3.16). Catalysed by L-aspartate oxidase: nadB (Atu4097).
(2) Iminoaspartate => Quinolinate. Quinolinate + 2 H2O + Orthophosphate <=> Iminoaspartate + Glycerone phosphate (R04292, EC 2.5.1.72). Catalysed by quinolinate synthase: nadA (Atu4098).
(3) Quinolinate => Nicotinate D-ribonucleotide. Nicotinate D-ribonucleotide + Diphosphate + CO2 <=> Quinolinate + 5-Phospho-alpha-D-ribose 1-diphosphate (R03348, EC 2.4.2.19). Catalysed by nicotinate-nucleotide pyrophosphorylase (carboxylating): nadC (Atu4096).
(4) Nicotinate D-ribonucleotide => Deamino-NAD+. ATP + Nicotinate D-ribonucleotide <=> Diphosphate + Deamino-NAD+ (R03005, EC 2.7.7.18). Catalysed by nicotinate-nucleotide adenylyltransferase: nadD (Atu2778).
(5) Deamino-NAD+ => NAD+. ATP + Deamino-NAD+ + Ammonia <=> AMP + Diphosphate + NAD+ (R00189, EC 6.3.1.5). Catalysed by NAD+ synthase: nadE (Atu1657).

## Reaction sequence 4
(1) Pantothenate => D-4'-Phosphopantothenate. ATP + Pantothenate <=> ADP + D-4'-Phosphopantothenate (R03018, EC 2.7.1.33). Catalysed by type I pantothenate kinase: panK (Atu0037).
(2) D-4'-Phosphopantothenate => (R)-4'-Phosphopantothenoyl-L-cysteine. CTP + D-4'-Phosphopantothenate + L-Cysteine <=> CMP + Diphosphate + (R)-4'-Phosphopantothenoyl-L-cysteine (R04231, EC 6.3.2.5). Catalysed by phosphopantothenoylcysteine decarboxylase / phosphopantothenate---cysteine ligase: dfp (Atu0316).
(3) (R)-4'-Phosphopantothenoyl-L-cysteine => Pantetheine 4'-phosphate. (R)-4'-Phosphopantothenoyl-L-cysteine <=> Pantetheine 4'-phosphate + CO2 (R03269, EC 4.1.1.36). Catalysed by phosphopantothenoylcysteine decarboxylase / phosphopantothenate---cysteine ligase: dfp.
(4) Pantetheine 4'-phosphate => Dephospho-CoA. ATP + Pantetheine 4'-phosphate <=> Diphosphate + Dephospho-CoA (R03035, EC 2.7.7.3). Catalysed by pantetheine-phosphate adenylyltransferase: coaD (Atu1681).
(5) Dephospho-CoA => CoA. ATP + Dephospho-CoA <=> ADP + CoA (R00130, EC 2.7.1.24). Catalysed by dephospho-CoA kinase: coaE (Atu0004).

## Reaction sequence 5
(1) Pimeloyl-[acyl-carrier protein] => 8-Amino-7-oxononanoate. Pimeloyl-[acyl-carrier protein] + L-Alanine <=> 8-Amino-7-oxononanoate + Acyl-carrier protein + CO2 (R10124, EC 2.3.1.47). Catalysed by 8-amino-7-oxononanoate synthase: bioF (Atu3998).
(2) New starting compound: Pimeloyl-CoA => 8-Amino-7-oxononanoate. Pimeloyl-CoA + L-Alanine <=> 8-Amino-7-oxononanoate + CoA + CO2 (R03210, EC 2.3.1.47). Catalysed by 8-amino-7-oxononanoate synthase: bioF.
(3) 8-Amino-7-oxononanoate => 7,8-Diaminononanoate. S-Adenosyl-L-methionine + 8-Amino-7-oxononanoate <=> S-Adenosyl-4-methylthio-2-oxobutanoate + 7,8-Diaminononanoate (R03231, EC 2.6.1.62). Catalysed by adenosylmethionine---8-amino-7-oxononanoate aminotransferase: bioA (Atu4000).
(4) 7,8-Diaminononanoate => Dethiobiotin. ATP + 7,8-Diaminononanoate + CO2 <=> ADP + Orthophosphate + Dethiobiotin (R03182, EC 6.3.3.3). Catalysed by dethiobiotin synthetase: bioD (Atu3999).
(5) Dethiobiotin => Biotin. Dethiobiotin + Sulfur donor + 2 S-Adenosyl-L-methionine + 2 e- + 2 H+ <=> Biotin + 2 L-Methionine + 2 5'-Deoxyadenosine (R01078, EC 2.8.1.6). Catalysed by biotin synthase: bioB (Atu3997).

## Reaction sequence 6
(1) GTP => (8S)-3',8-Cyclo-7,8-dihydroguanosine 5'-triphosphate. GTP + S-Adenosyl-L-methionine + Reduced acceptor <=> (8S)-3',8-Cyclo-7,8-dihydroguanosine 5'-triphosphate + 5'-Deoxyadenosine + L-Methionine + Acceptor (R09394, EC 4.1.99.22). Catalysed by GTP 3',8-cyclase: moaA (Atu1695).
(2) (8S)-3',8-Cyclo-7,8-dihydroguanosine 5'-triphosphate => Precursor Z. (8S)-3',8-Cyclo-7,8-dihydroguanosine 5'-triphosphate + H2O <=> Precursor Z + Diphosphate (R11372, EC 4.6.1.17). Catalysed by cyclic pyranopterin monophosphate synthase: moaC (Atu1689).
(3) Precursor Z => Molybdopterin. Precursor Z + 2 Thiocarboxy-[sulfur-carrier protein] <=> Molybdopterin + 2 Sulfur-carrier protein (R09395, EC 2.8.1.12). Catalysed by molybdopterin synthase catalytic subunit: moaE (Atu1126).
(4) Molybdopterin => Adenylated molybdopterin. ATP + Molybdopterin <=> Diphosphate + Adenylated molybdopterin (R09726, EC 2.7.7.75). Catalysed by molybdopterin adenylyltransferase: moaB (Atu0631).
(5) Adenylated molybdopterin => Molybdoenzyme molybdenum cofactor. Adenylated molybdopterin + Molybdate <=> Molybdoenzyme molybdenum cofactor + AMP + H2O (R09735, EC 2.10.1.1). Catalysed by molybdopterin molybdotransferase: moeA (Atu1690).

## Reaction sequence 7
(1) IMP => N6-(1,2-Dicarboxyethyl)-AMP. GTP + IMP + L-Aspartate <=> GDP + Orthophosphate + N6-(1,2-Dicarboxyethyl)-AMP (R01135, EC 6.3.4.4). Catalysed by adenylosuccinate synthase: purA (Atu2447).
(2) N6-(1,2-Dicarboxyethyl)-AMP => AMP. N6-(1,2-Dicarboxyethyl)-AMP <=> Fumarate + AMP (R01083, EC 4.3.2.2). Catalysed by adenylosuccinate lyase: purB (Atu1841).
(3) AMP => ADP. ATP + AMP <=> 2 ADP (R00127, EC 2.7.4.3). Catalysed by adenylate kinase: adk (Atu1926).
(4) ADP => ATP. ATP + NDP <=> ADP + Nucleoside triphosphate (R00331, EC 2.7.4.6). Catalysed by nucleoside-diphosphate kinase: ndk.

## Reaction sequence 8
(1) Octanoyl-[acp] => [Lipoyl-carrier protein E2]-N6-octanoyl-L-lysine. Octanoyl-[acp] + Lipoyl-carrier protein E2 <=> [Lipoyl-carrier protein E2]-N6-octanoyl-L-lysine + Acyl-carrier protein (R12427, EC 2.3.1.181). Catalysed by lipoyl(octanoyl) transferase: lipB (Atu1556).
(2) [Lipoyl-carrier protein E2]-N6-octanoyl-L-lysine => Enzyme N6-(dihydrolipoyl)lysine. [Lipoyl-carrier protein E2]-N6-octanoyl-L-lysine + [Fe-S] cluster scaffold protein carrying a [4Fe-4S]2+ cluster + 2 S-Adenosyl-L-methionine + 2 Reduced [2Fe-2S] ferredoxin + 8 H+ <=> Enzyme N6-(dihydrolipoyl)lysine + [Fe-S] cluster scaffold protein + 2 Hydrogen sulfide + 4 Fe2+ + 2 L-Methionine + 2 5'-Deoxyadenosine + 2 Oxidized [2Fe-2S] ferredoxin (R12423, EC 2.8.1.8). Catalysed by lipoyl synthase: lipA (Atu1436).
(3) From the substrate of step 1: Octanoyl-[acp] => [Glycine cleavage system H]-N6-octanoyl-L-lysine. Octanoyl-[acp] + Glycine cleavage system H <=> [Glycine cleavage system H]-N6-octanoyl-L-lysine + Acyl-carrier protein (R12428, EC 2.3.1.181). Catalysed by lipoyl(octanoyl) transferase: lipB.
(4) [Glycine cleavage system H]-N6-octanoyl-L-lysine => Dihydrolipoylprotein. [Glycine cleavage system H]-N6-octanoyl-L-lysine + [Fe-S] cluster scaffold protein carrying a [4Fe-4S]2+ cluster + 2 S-Adenosyl-L-methionine + 2 Reduced [2Fe-2S] ferredoxin + 8 H+ <=> Dihydrolipoylprotein + [Fe-S] cluster scaffold protein + 2 Hydrogen sulfide + 4 Fe2+ + 2 L-Methionine + 2 5'-Deoxyadenosine + 2 Oxidized [2Fe-2S] ferredoxin (R12424, EC 2.8.1.8). Catalysed by lipoyl synthase: lipA.

## Reaction sequence 9
(1) L-Glutamate => gamma-L-Glutamyl-L-cysteine. ATP + L-Glutamate + L-Cysteine <=> ADP + Orthophosphate + gamma-L-Glutamyl-L-cysteine (R00894, EC 6.3.2.2). Catalysed by glutamate---cysteine ligase: gsh1 (Atu0656).
(2) gamma-L-Glutamyl-L-cysteine => Glutathione. ATP + gamma-L-Glutamyl-L-cysteine + Glycine <=> ADP + Orthophosphate + Glutathione (R00497, EC 6.3.2.3). Catalysed by glutathione synthase: gshB (Atu0310).

## Reaction sequence 10 (genes listed for only part of it)
(1) Uroporphyrinogen III => Precorrin 2. 2 S-Adenosyl-L-methionine + Uroporphyrinogen III <=> 2 S-Adenosyl-L-homocysteine + Precorrin 2 (R03194, EC 2.1.1.107). Catalysed by uroporphyrin-III C-methyltransferase / precorrin-2 dehydrogenase / sirohydrochlorin ferrochelatase: cysG (Atu1454), cysG (Atu3899); uroporphyrin-III C-methyltransferase: cobA (Atu2794).
(2) Precorrin 2 => Sirohydrochlorin. Precorrin 2 + NAD+ <=> Sirohydrochlorin + NADH + H+ (R03947, EC 1.3.1.76). Catalysed by uroporphyrin-III C-methyltransferase / precorrin-2 dehydrogenase / sirohydrochlorin ferrochelatase: cysG.
(3) Sirohydrochlorin => Cobalt-sirohydrochlorin. Reaction R05807. No gene is listed for this step.
(4) Cobalt-sirohydrochlorin => Cobalt-factor III. Cobalt-sirohydrochlorin + S-Adenosyl-L-methionine <=> Cobalt-factor III + S-Adenosyl-L-homocysteine (R05808, EC 2.1.1.151). Catalysed by precorrin-2/cobalt-factor-2 C20-methyltransferase: cobI (Atu2801).
(5) Cobalt-factor III => Cobalt-precorrin 4. S-Adenosyl-L-methionine + Cobalt-factor III + Reduced acceptor <=> S-Adenosyl-L-homocysteine + Cobalt-precorrin 4 + Acceptor (R11580, EC 2.1.1.272). Catalysed by precorrin-3B C17-methyltransferase / cobalt-factor III methyltransferase: cobJ (Atu2800).
(6) Cobalt-precorrin 4 => Cobalt-precorrin 5A. Cobalt-precorrin 4 + S-Adenosyl-L-methionine <=> Cobalt-precorrin 5A + S-Adenosyl-L-homocysteine (R05810, EC 2.1.1.271). Catalysed by precorrin-4/cobalt-precorrin-4 C11-methyltransferase: cobM (Atu2796).
(7) Cobalt-precorrin 5A => Cobalt-precorrin 5B. Cobalt-precorrin 5A + H2O <=> Cobalt-precorrin 5B + Acetaldehyde (R07772, EC 3.7.1.12). Catalysed by cobalt-precorrin 5A hydrolase: chiG (Atu2797).
(8) Cobalt-precorrin 5B => Cobalt-precorrin 6. Cobalt-precorrin 5B + S-Adenosyl-L-methionine <=> Cobalt-precorrin 6 + S-Adenosyl-L-homocysteine (R07773, EC 2.1.1.195). Catalysed by cobalt-precorrin-5B (C1)-methyltransferase: cbiD (Atu2795).
(9) Cobalt-precorrin 6 => Cobalt-dihydro-precorrin 6. Cobalt-precorrin 6 + NADH + H+ <=> Cobalt-dihydro-precorrin 6 + NAD+ (R05812, EC 1.3.1.106). Catalysed by precorrin-6A/cobalt-precorrin-6A reductase: cobK (Atu2799).
(10) Cobalt-dihydro-precorrin 6 => Cobalt-precorrin 7. Cobalt-dihydro-precorrin 6 + S-Adenosyl-L-methionine <=> Cobalt-precorrin 7 + S-Adenosyl-L-homocysteine + CO2 (R07774, EC 2.1.1.196). Catalysed by precorrin-6B C5,15-methyltransferase / cobalt-precorrin-6B C5,C15-methyltransferase: cobL (Atu2798).
(11) Cobalt-precorrin 7 => Cobalt-precorrin 8. Cobalt-precorrin 7 + S-Adenosyl-L-methionine <=> Cobalt-precorrin 8 + S-Adenosyl-L-homocysteine (R07775, EC 2.1.1.289). Catalysed by precorrin-6B C5,15-methyltransferase / cobalt-precorrin-6B C5,C15-methyltransferase: cobL.
(12) Cobalt-precorrin 8 <=> Cobyrinate (R05814, EC 5.4.99.60). Catalysed by precorrin-8X/cobalt-precorrin-8 methylmutase: cbiC (Atu2802).
(13) Cobyrinate => Cob(II)yrinate a,c diamide. Cobyrinate + 2 L-Glutamine + 2 ATP + 2 H2O <=> Cob(II)yrinate a,c diamide + 2 L-Glutamate + 2 ADP + 2 Orthophosphate (R05815, EC 6.3.5.11). Catalysed by cobyrinic acid a,c-diamide synthase: cobB (Atu2793).

## Reaction sequence 11 (genes listed for only part of it)
(1) L-Glutamate => L-Glutamyl-tRNA(Glu). tRNA(Glu) + L-Glutamate + ATP <=> L-Glutamyl-tRNA(Glu) + Diphosphate + AMP (R05578, EC 6.1.1.17). Catalysed by glutamyl-tRNA synthetase: gltX (Atu4474).
(2) L-Glutamyl-tRNA(Glu) => (S)-4-Amino-5-oxopentanoate. Reaction R04109. No gene is listed for this step.
(3) (S)-4-Amino-5-oxopentanoate => 5-Aminolevulinate. 5-Aminolevulinate <=> (S)-4-Amino-5-oxopentanoate (R02272, EC 5.4.3.8). Catalysed by glutamate-1-semialdehyde 2,1-aminomutase: hemL (Atu4802), atrB (Atu5124).
(4) 5-Aminolevulinate => Porphobilinogen. 2 5-Aminolevulinate <=> Porphobilinogen + 2 H2O (R00036, EC 4.2.1.24). Catalysed by porphobilinogen synthase: hemB (Atu1161).
(5) Porphobilinogen => Hydroxymethylbilane. 4 Porphobilinogen + H2O <=> Hydroxymethylbilane + 4 Ammonia (R00084, EC 2.5.1.61). Catalysed by hydroxymethylbilane synthase: hemC (Atu2652).
(6) Hydroxymethylbilane => Uroporphyrinogen III. Hydroxymethylbilane <=> Uroporphyrinogen III + H2O (R03165, EC 4.2.1.75). Catalysed by uroporphyrinogen-III synthase: hem4 (Atu2653).
(7) Uroporphyrinogen III => Coproporphyrinogen III. Uroporphyrinogen III <=> Coproporphyrinogen III + 4 CO2 (R03197, EC 4.1.1.37). Catalysed by uroporphyrinogen decarboxylase: hemE (Atu2835).
(8) Coproporphyrinogen III => Protoporphyrinogen IX. Coproporphyrinogen III + Oxygen <=> Protoporphyrinogen IX + 2 CO2 + 2 H2O (R03220, EC 1.3.3.3). Catalysed by coproporphyrinogen III oxidase: hemF (Atu2247). Alternatively: Coproporphyrinogen III + 2 S-Adenosyl-L-methionine <=> Protoporphyrinogen IX + 2 CO2 + 2 L-Methionine + 2 5'-Deoxyadenosine (R06895, EC 1.3.98.3). Catalysed by oxygen-independent coproporphyrinogen III oxidase: hemN (Atu1601).
(9) Protoporphyrinogen IX => Protoporphyrin. Protoporphyrinogen IX + 3 Acceptor <=> Protoporphyrin + 3 Reduced acceptor (R12605, EC 1.3.99.-). Catalysed by protoporphyrinogen IX oxidase: Atu2834.
(10) Protoporphyrin => Heme. Protoporphyrin + Fe2+ <=> Heme + 2 H+ (R00310, EC 4.98.1.1). Catalysed by protoporphyrin/coproporphyrin ferrochelatase: hemH (Atu3771).

## Reaction sequence 12 (genes listed for only part of it)
(1) Uroporphyrinogen III => Precorrin 2. Reaction R03194 (cysG, cobA), as in step 1 of reaction sequence 10.
(2) Precorrin 2 => Precorrin 3A. S-Adenosyl-L-methionine + Precorrin 2 <=> S-Adenosyl-L-homocysteine + Precorrin 3A + H+ (R03948, EC 2.1.1.130). Catalysed by precorrin-2/cobalt-factor-2 C20-methyltransferase: cobI.
(3) Precorrin 3A => Precorrin 3B. Precorrin 3A + Oxygen + NADH + H+ <=> Precorrin 3B + NAD+ + H2O (R05217, EC 1.14.13.83). Catalysed by precorrin-3B synthase: cobG (Atu2803).
(4) Precorrin 3B => Precorrin 4. S-Adenosyl-L-methionine + Precorrin 3B <=> S-Adenosyl-L-homocysteine + Precorrin 4 (R05180, EC 2.1.1.131). Catalysed by precorrin-3B C17-methyltransferase / cobalt-factor III methyltransferase: cobJ.
(5) Precorrin 4 => Precorrin 5. S-Adenosyl-L-methionine + Precorrin 4 <=> S-Adenosyl-L-homocysteine + Precorrin 5 (R05181, EC 2.1.1.133). Catalysed by precorrin-4/cobalt-precorrin-4 C11-methyltransferase: cobM.
(6) Precorrin 5 => Precorrin 6X. Reaction R05219. No gene is listed for this step.
(7) Precorrin 6X => Precorrin 6Y. Precorrin 6Y + NADP+ <=> Precorrin 6X + NADPH + H+ (R05150, EC 1.3.1.54). Catalysed by precorrin-6A/cobalt-precorrin-6A reductase: cobK.
(8) Precorrin 6Y => Precorrin 8X. 2 S-Adenosyl-L-methionine + Precorrin 6Y <=> 2 S-Adenosyl-L-homocysteine + Precorrin 8X + CO2 (R05149, EC 2.1.1.132). Catalysed by precorrin-6B C5,15-methyltransferase / cobalt-precorrin-6B C5,C15-methyltransferase: cobL.
(9) Precorrin 8X <=> Hydrogenobyrinate (R05177, EC 5.4.99.61). Catalysed by precorrin-8X/cobalt-precorrin-8 methylmutase: cbiC.
(10) Hydrogenobyrinate => Hydrogenobyrinate a,c diamide. Hydrogenobyrinate + 2 L-Glutamine + 2 ATP + 2 H2O <=> Hydrogenobyrinate a,c diamide + 2 Orthophosphate + 2 L-Glutamate + 2 ADP (R05224, EC 6.3.5.9). Catalysed by cobyrinic acid a,c-diamide synthase: cobB.
(11) Hydrogenobyrinate a,c diamide => Cob(II)yrinate a,c diamide. Hydrogenobyrinate a,c diamide + Cobalt ion + ATP + H2O <=> Cob(II)yrinate a,c diamide + Orthophosphate + ADP + H+ (R05227, EC 6.6.1.2). Catalysed by cobaltochelatase CobN: cobN (Atu2804); cobaltochelatase CobS: cobS (Atu3622); cobaltochelatase CobT: cobT (Atu3621).

## Reaction sequence 13 (genes listed for only part of it)
(1) Cob(II)yrinate a,c diamide => Adenosyl cobyrinate a,c diamide. 2 ATP + 2 Cob(II)yrinate a,c diamide + [Reduced NADPH---hemoprotein reductase] <=> 2 Triphosphate + 2 Adenosyl cobyrinate a,c diamide + [Oxidized NADPH---hemoprotein reductase] (R12184, EC 2.5.1.17). Catalysed by cob(I)alamin adenosyltransferase: Atu3593; cob(I)alamin adenosyltransferase: cobO (Atu2807).
(2) Adenosyl cobyrinate a,c diamide => Adenosyl cobyrinate hexaamide. Adenosyl cobyrinate a,c diamide + 4 L-Glutamine + 4 ATP + 4 H2O <=> Adenosyl cobyrinate hexaamide + 4 L-Glutamate + 4 Orthophosphate + 4 ADP (R05225, EC 6.3.5.10). Catalysed by adenosylcobyric acid synthase: cbiP (Atu2808).
(3) Adenosyl cobyrinate hexaamide => Adenosyl cobinamide. ATP + Adenosyl cobyrinate hexaamide + (R)-1-Aminopropan-2-ol <=> ADP + Orthophosphate + Adenosyl cobinamide (R07302, EC 6.3.1.10). Catalysed by cobalamin biosynthesis protein CobC: cobC (Atu2810); adenosylcobinamide-phosphate synthase: cobD (Atu2809).
(4) Adenosyl cobinamide => Adenosyl cobinamide phosphate. Adenosyl cobinamide + ATP <=> Adenosyl cobinamide phosphate + ADP (R05221, EC 2.7.1.156). Catalysed by adenosylcobinamide kinase / adenosylcobinamide-phosphate guanylyltransferase: cobP (Atu1542). Alternatively: Adenosyl cobinamide + GTP <=> Adenosyl cobinamide phosphate + GDP (R06558, EC 2.7.1.156). Catalysed by adenosylcobinamide kinase / adenosylcobinamide-phosphate guanylyltransferase: cobP.
* Alternative to steps 3-4: Adenosyl cobyrinate hexaamide => Adenosyl cobinamide phosphate. Adenosyl cobyrinate hexaamide + D-1-Aminopropan-2-ol O-phosphate + ATP <=> Adenosyl cobinamide phosphate + ADP + Orthophosphate (R06529, EC 6.3.1.10). Catalysed by cobalamin biosynthesis protein CobC: cobC; adenosylcobinamide-phosphate synthase: cobD.
(5) Adenosyl cobinamide phosphate => Adenosine-GDP-cobinamide. Adenosyl cobinamide phosphate + GTP <=> Adenosine-GDP-cobinamide + Diphosphate (R05222, EC 2.7.7.62). Catalysed by adenosylcobinamide kinase / adenosylcobinamide-phosphate guanylyltransferase: cobP.
(6) New starting compound: Dimethylbenzimidazole => N1-(5-Phospho-alpha-D-ribosyl)-5,6-dimethylbenzimidazole. Nicotinate D-ribonucleotide + Dimethylbenzimidazole <=> Nicotinate + N1-(5-Phospho-alpha-D-ribosyl)-5,6-dimethylbenzimidazole + H+ (R04148, EC 2.4.2.21). Catalysed by nicotinate-nucleotide--dimethylbenzimidazole phosphoribosyltransferase: cobT (Atu1890).
(7) N1-(5-Phospho-alpha-D-ribosyl)-5,6-dimethylbenzimidazole => alpha-Ribazole. Reaction R04594. No gene is listed for this step.
(8) Adenosine-GDP-cobinamide + alpha-Ribazole => Cobamide coenzyme. Cobamide coenzyme + GMP <=> Adenosine-GDP-cobinamide + alpha-Ribazole (R05223, EC 2.7.8.26). Catalysed by adenosylcobinamide-GDP ribazoletransferase: cobS (Atu1891).

## Reaction sequence 14 (genes listed for only part of it)
(1) GTP => 2,5-Diamino-6-(5-phospho-D-ribosylamino)pyrimidin-4(3H)-one. GTP + 4 H2O <=> Formate + 2,5-Diamino-6-(5-phospho-D-ribosylamino)pyrimidin-4(3H)-one + 2 Orthophosphate (R00425, EC 3.5.4.25). Catalysed by 3,4-dihydroxy 2-butanone 4-phosphate synthase / GTP cyclohydrolase II: ribA (Atu0753).
(2) 2,5-Diamino-6-(5-phospho-D-ribosylamino)pyrimidin-4(3H)-one => 5-Amino-6-(5'-phosphoribosylamino)uracil. 2,5-Diamino-6-(5-phospho-D-ribosylamino)pyrimidin-4(3H)-one + H2O <=> 5-Amino-6-(5'-phosphoribosylamino)uracil + Ammonia (R03459, EC 3.5.4.26). Catalysed by diaminohydroxyphosphoribosylaminopyrimidine deaminase / 5-amino-6-(5-phosphoribosylamino)uracil reductase: ribD* (Atu8148).
(3) 5-Amino-6-(5'-phosphoribosylamino)uracil => 5-Amino-6-(5'-phospho-D-ribitylamino)uracil. 5-Amino-6-(5'-phospho-D-ribitylamino)uracil + NADP+ <=> 5-Amino-6-(5'-phosphoribosylamino)uracil + NADPH + H+ (R03458, EC 1.1.1.193). Catalysed by diaminohydroxyphosphoribosylaminopyrimidine deaminase / 5-amino-6-(5-phosphoribosylamino)uracil reductase: ribD*.
(4) 5-Amino-6-(5'-phospho-D-ribitylamino)uracil => 5-Amino-6-(1-D-ribitylamino)uracil. Reaction R07280. No gene is listed for this step.

The pathway described above: Biosynthesis of cofactors - Agrobacterium fabrum
KEGG pathway atu01240
Class: Pathway map
